# De Novo Triacylglycerol Biosynthesis TG(20:1(11Z)/20:3(5Z,8Z,11Z)/20:1(11Z)) (SMP0155425)

Organism: Bos taurus
Category: Metabolite Pathway / Metabolic
Propagated by homology from SMP0022755

## Summary
A triglyceride (TG, triacylglycerol, TAG, or triacylglyceride) is an ester derived from glycerol and three fatty acids. Triglycerides are the main constituents of body fat in humans and other animals, as well as vegetable fat. They are also present in the blood to enable the bidirectional transference of adipose fat and blood glucose from the liver, and are a major component of human skin oils. (Wikipedia) De novo biosynthesis of triglycerides is also known as the phosphatidic acid pathway, and it is mainly associated with the liver and adipose tissue. All membrane-localized enzymes are coloured dark green in the image. First, dihydroxyacetone phosphate (or glycerone phosphate) from glycolysis is used by the cytosolic enzyme glycerol-3-phosphate dehydrogenase [NAD(+)] to synthesize sn-glycerol 3-phosphate. Second, the mitochondrial outer membrane enzyme glycerol-3-phosphate acyltransferase esterifies an acyl-group to the sn-1 position of sn-glycerol 3-phosphate to form 1-acyl-sn-glycerol 3-phosphate (lysophosphatidic acid or LPA). The next three steps are localized to the endoplasmic reticulum membrane. The enzyme 1-acyl-sn-glycerol-3-phosphate acyltransferase converts LPA into phosphatidic acid (1,2-diacyl-sn-glycerol 3-phosphate) by esterifying an acyl-group to the sn-2 position of the glycerol backbone. Next, magnesium-dependent phosphatidate phosphatase catalyzes the conversion of phosphatidic acid into diacylglycerol. Last, the enzyme diacylglycerol O-acyltransferase synthesizes triacylglycerol from diacylglycerol and a fatty acyl-CoA.

## Reactions among these elements
1. Dihydroxyacetone phosphate + NADH => Glycerol 3-phosphate + NAD; enzyme: Glycerol-3-phosphate dehydrogenase [NAD(+)], cytoplasmic (GPD1)
2. Gondoyl-CoA + Glycerol 3-phosphate => Coenzyme A + LysoPA(20:1(11Z)/0:0); enzyme: Glycerol-3-phosphate acyltransferase (GNPAT)
3. LysoPA(20:1(11Z)/0:0) + Meadoyl-CoA => Coenzyme A + PA(20:1(11Z)/20:3(5Z,8Z,11Z)); enzyme: 1-Acyl-sn-glycerol-3-phosphate acyltransferase (AGPAT1)
4. PA(20:1(11Z)/20:3(5Z,8Z,11Z)) + Water => DG(20:1(11Z)/20:3(5Z,8Z,11Z)/0:0) + Phosphate; enzyme: Phosphatidate phosphatase
5. DG(20:1(11Z)/20:3(5Z,8Z,11Z)/0:0) + Gondoyl-CoA => TG(20:1(11Z)/20:3(5Z,8Z,11Z)/20:1(11Z)) + Coenzyme A; enzyme: Diacylglycerol O-acyltransferase

## Proteins
Glycerol-3-phosphate dehydrogenase [NAD(+)], cytoplasmic (GPD1, Q5EA88)

## Metabolites
Coenzyme A; DG(20:1(11Z)/20:3(5Z,8Z,11Z)/0:0); Dihydroxyacetone phosphate; Glycerol 3-phosphate; Gondoyl-CoA; Hydrogen Ion; LysoPA(20:1(11Z)/0:0); Meadoyl-CoA; NAD; NADH; PA(20:1(11Z)/20:3(5Z,8Z,11Z)); Phosphate; TG(20:1(11Z)/20:3(5Z,8Z,11Z)/20:1(11Z)); Water

## References
PMID 16305752, PMID 16276094, PMID 11860120, PMID 19393038, PMID 11827942, PMID 12077321